Glyoxylate and dicarboxylate metabolism in Cellulomonas fimi (strain ATCC 484 / DSM 20113 / JCM 1341 / NBRC 15513 / NCIMB 8980 / NCTC 7547)
Subsystem of Path2Models BMID000000140367, a genome-scale metabolic model of Cellulomonas fimi (strain ATCC 484 / DSM 20113 / JCM 1341 / NBRC 15513 / NCIMB 8980 / NCTC 7547). It holds 20 reactions and 39 genes.
The model assigns no subsystems; reactions are grouped by the KEGG pathway of their KEGG reaction, so a group may be only a fragment of its pathway. Arrows are two-way because the pipeline did not curate directions.

1. isocitrate hydro-lyase (cis-aconitate-forming), EC 4.2.1.3
   H2O + cis-aconitate(3-) ⇌ isocitrate(3-)  (intracellular)
   Genes: Celf_2139
   KEGG R01900

2. isocitrate glyoxylate-lyase (succinate-forming), EC 4.1.3.1
   isocitrate(3-) ⇌ succinate(2-) + glyoxylate  (intracellular)
   Genes: Celf_2830
   KEGG R00479

3. acetyl-CoA:glyoxylate C-acetyltransferase (thioester-hydrolysing, carboxymethyl-forming), EC 2.3.3.9, 4.1.3.2
   H2O + acetyl-CoA(4-) + glyoxylate ⇌ H(+) + CoA + (S)-malate  (intracellular)
   Genes: Celf_2831 or MetaCyc_GJFK_2870_MONOMER
   KEGG R00472

4. (S)-malate:NAD+ oxidoreductase, EC 1.1.1.299, 1.1.1.37, 1.1.1.38
   H(+) + NADH(2-) + oxaloacetate ⇌ NAD(+) + (S)-malate  (intracellular)
   Genes: Celf_1123
   KEGG R00342

5. 1,2-Ethanediol:NAD+ oxidoreductase, EC 1.1.1.77
   H(+) + NADH(2-) + glycolaldehyde ⇌ ethylene glycol + NAD(+)  (intracellular)
   Genes: Celf_0682 or MetaCyc_GJFK_687_MONOMER or MetaCyc_GJFK_3028_MONOMER
   KEGG R01781

6. glycine synthase, EC 1.4.4.2, 1.8.1.4, 2.1.2.10
   glycine + (6S)-5,6,7,8-tetrahydrofolate + NAD(+) ⇌ NADH(2-) + CO(2) + NH4(+) + (6R)-5,10-methylenetetrahydrofolate  (intracellular)
   Genes: Celf_3726 or Celf_3727 or MetaCyc_GJFK_3781_MONOMER
   KEGG R01221

7. 5,10-Methylenetetrahydrofolate:glycine hydroxymethyltransferase, EC 2.1.2.1
   (6R)-5,10-methylenetetrahydrofolate + H2O + glycine ⇌ L-serine + (6S)-5,6,7,8-tetrahydrofolate  (intracellular)
   Genes: Celf_1135 or Celf_3727 or MetaCyc_GJFK_1145_MONOMER
   KEGG R00945

8. L-Serine:glyoxylate aminotransferase, EC 2.6.1.45
   L-serine + glyoxylate ⇌ glycine + 3-hydroxypyruvate  (intracellular)
   Genes: Celf_1135
   KEGG R00588

9. 10-Formyltetrahydrofolate amidohydrolase, EC 3.5.1.10
   H2O + 10-formyltetrahydrofolate(2-) ⇌ H(+) + formate + (6S)-5,6,7,8-tetrahydrofolate  (intracellular)
   Genes: Celf_1128 or MetaCyc_GJFK_1138_MONOMER
   KEGG R00944

10. L-Glutamate:ammonia ligase (ADP-forming), EC 6.3.1.2
   H(+) + L-glutamine zwitterion + ADP + phosphate ⇌ NH4(+) + ATP + L-glutamate  (intracellular)
   Genes: Celf_2223 or Celf_2238 or MetaCyc_GJFK_2250_MONOMER or MetaCyc_GJFK_2265_MONOMER
   KEGG R00253

11. L-glutamate:ferredoxin oxidoreductase (transaminating), EC 1.4.7.1
   2 H(+) + 2 reduced ferredoxin + 2-oxoglutarate + L-glutamine zwitterion ⇌ 2 oxidized ferredoxin + 2 L-glutamate  (intracellular)
   Genes: MetaCyc_GJFK_1832_MONOMER
   KEGG R00021

12. 4-hydroxy-2-oxoglutarate glyoxylate-lyase (pyruvate-forming), EC 4.1.1.3, 4.1.2.14, 4.1.3.16
   pyruvate + glyoxylate ⇌ 4-hydroxy-2-oxoglutarate(2-)  (intracellular)
   Genes: Celf_3291 or MetaCyc_GJFK_3337_MONOMER
   KEGG R00470

13. citrate hydro-lyase (cis-aconitate-forming), EC 4.2.1.3, 4.2.1.4
   H2O + cis-aconitate(3-) ⇌ citrate  (intracellular)
   Genes: Celf_2139 or MetaCyc_GJFK_2166_MONOMER
   KEGG R01325

14. acetyl-CoA:oxaloacetate C-acetyltransferase (thioester-hydrolysing), EC 2.3.3.1, 2.3.3.3, 4.1.3.7
   H2O + acetyl-CoA(4-) + oxaloacetate ⇌ H(+) + CoA + citrate  (intracellular)
   Genes: Celf_2552 or Celf_2892 or Celf_2555 or MetaCyc_GJFK_2586_MONOMER or MetaCyc_GJFK_2931_MONOMER
   KEGG R00351

15. Acetyl-CoA:acetyl-CoA C-acetyltransferase, EC 2.3.1.16, 2.3.1.9
   CoA + acetoacetyl-CoA(4-) ⇌ 2 acetyl-CoA(4-)  (intracellular)
   Genes: Celf_2566 or Celf_2629 or Celf_3001 or Celf_3194
   KEGG R00238

16. ATP:(R)-glycerate 3-phosphotransferase, EC 2.7.1.31
   H(+) + 3-phospho-D-glycerate + ADP ⇌ D-glycerate + ATP  (intracellular)
   Genes: Celf_2194 or MetaCyc_GJFK_2221_MONOMER
   KEGG R01514

17. Propanoyl-CoA:carbon-dioxide ligase (ADP-forming), EC 6.4.1.3
   H(+) + (S)-methylmalonyl-CoA(5-) + ADP + phosphate ⇌ ATP + bicarbonate + propionyl-CoA(4-)  (intracellular)
   Genes: Celf_2840
   KEGG R01859

18. 2-Phosphoglycolate phosphohydrolase, EC 3.1.3.18
   H2O + 2-phosphonatoglycolate(3-) ⇌ glycolate + phosphate  (intracellular)
   Genes: Celf_1473
   KEGG R01334

19. hydrogen-peroxide:hydrogen-peroxide oxidoreductase, EC 1.11.1.21, 1.11.1.6
   2 H2O + dioxygen ⇌ 2 hydrogen peroxide  (intracellular)
   Genes: Celf_1643 or MetaCyc_GJFK_1660_MONOMER or MetaCyc_GJFK_2327_MONOMER
   KEGG R00009

20. (3R)-3-Hydroxybutanoyl-CoA hydro-lyase, EC 1.1.1.36, 4.2.1.55
   H2O + crotonoyl-CoA(4-) ⇌ (R)-3-hydroxybutanoyl-CoA(4-)  (intracellular)
   KEGG R03027

Genes: Celf_2139, MetaCyc_GJFK_2166_MONOMER, Celf_2552, Celf_2892, Celf_2555, MetaCyc_GJFK_2586_MONOMER, MetaCyc_GJFK_2931_MONOMER, Celf_1123, Celf_2566, Celf_2629, Celf_3001, Celf_3194, Celf_2223, Celf_2238, MetaCyc_GJFK_2250_MONOMER, MetaCyc_GJFK_2265_MONOMER, Celf_2194, MetaCyc_GJFK_2221_MONOMER, Celf_1135, Celf_3727, MetaCyc_GJFK_1145_MONOMER, Celf_2840, Celf_2831, MetaCyc_GJFK_2870_MONOMER, Celf_3291, MetaCyc_GJFK_3337_MONOMER, Celf_2830, Celf_1128, MetaCyc_GJFK_1138_MONOMER, Celf_0682, MetaCyc_GJFK_687_MONOMER, MetaCyc_GJFK_3028_MONOMER, Celf_1473, Celf_3726, MetaCyc_GJFK_3781_MONOMER, Celf_1643, MetaCyc_GJFK_1660_MONOMER, MetaCyc_GJFK_2327_MONOMER, MetaCyc_GJFK_1832_MONOMER